EMBL GEMs Grimontia hollisae ATCC 33564: Lysine metabolism
Organism: Grimontia hollisae ATCC 33564
6 reactions and 4 genes.
The model file names no subsystems; reactions are grouped by the subsystem or pathway that their identifiers have in BiGG, VMH, KEGG or MetaCyc, so a group may be only a fragment of its pathway.

1. Lysine oxygenase, EC 1.13.12.2
   L-Lysine + O2 => CO2 + H+ + H2O + 5-Aminopentanamide  (cytosol)

2. APENTAMAH, EC 3.5.1.30
   H2O + 5-Aminopentanamide => 5-Aminopentanoate + Ammonia  (cytosol)

3. 5-aminopentanoate:2-oxoglutarate aminotransferase, EC 2.6.1.48
   2-Oxoglutarate + 5-Aminopentanoate <=> L-Glutamate + 5-Oxopentanoate  (cytosol)
   Genes: gabT

4. Glutarate-semialdehyde:NAD+ oxidoreductase, EC 1.2.1.20
   H2O + NAD+ + 5-Oxopentanoate => 2 H+ + NADH + Glutarate  (cytosol)
   Genes: cspE or AL542_RS03490

5. Glutaryl-CoA synthetase, EC 6.2.1.6
   ATP + CoA + Glutarate => ADP + Phosphate + Glutaryl-CoA  (cytosol)
   Genes: sucD

6. Glutaryl-CoA dehydrogenase (citosol), EC 1.3.99.7
   FAD + H+ + Glutaryl-CoA => Crotonoyl-CoA + CO2 + FADH2  (cytosol)